Cardiolipin Biosynthesis CL(10:0/i-14:0/18:0/i-21:0) (SMP0181114, PW182806)

Organism: Homo sapiens
Category: Metabolic

Summary
Cardiolipin (CL) is an important component of the inner mitochondrial membrane where it constitutes about 20% of the total lipid composition. It is essential for the optimal function of numerous enzymes that are involved in mitochondrial energy metabolism (Wikipedia). Cardiolipin biosynthesis occurs mainly in the mitochondria, but there also exists an alternative synthesis route for CDP-diacylglycerol that takes place in the endoplasmic reticulum. This second route may supplement this pathway. All membrane-localized enzymes are coloured dark green in the image. First, dihydroxyacetone phosphate (or glycerone phosphate) from glycolysis is used by the cytosolic enzyme glycerol-3-phosphate dehydrogenase [NAD(+)] to synthesize sn-glycerol 3-phosphate. Second, the mitochondrial outer membrane enzyme glycerol-3-phosphate acyltransferase esterifies an acyl-group to the sn-1 position of sn-glycerol 3-phosphate to form 1-acyl-sn-glycerol 3-phosphate (lysophosphatidic acid or LPA). Third, the enzyme 1-acyl-sn-glycerol-3-phosphate acyltransferase converts LPA into phosphatidic acid (PA or 1,2-diacyl-sn-glycerol 3-phosphate) by esterifying an acyl-group to the sn-2 position of the glycerol backbone. PA is then transferred to the inner mitochondrial membrane to continue cardiolipin synthesis. Fourth, magnesium-dependent phosphatidate cytidylyltransferase catalyzes the conversion of PA into CDP-diacylglycerol. Fifth, CDP-diacylglycerol--glycerol-3-phosphate 3-phosphatidyltransferase synthesizes phosphatidylglycerophosphate (PGP). Sixth, phosphatidylglycerophosphatase and protein-tyrosine phosphatase dephosphorylates PGP to form phosphatidylglycerol (PG). Last, cardiolipin synthase catalyzes the synthesis of cardiolipin by transferring a phosphatidyl group from a second CDP-diacylglycerol to PG. It requires a divalent metal cation cofactor.

References
PMID 16678169, PMID 21173190, PMID 22409430, PMID 18238778, PMID 16460752, PMID 24549054, PMID 7772607, PMID 14702039, PMID 17974005